Galactose metabolism - Klebsiella michiganensis KCTC 1686
KEGG pathway kox00052
Organism: Klebsiella michiganensis KCTC 1686 (Prokaryotes > Bacteria > Enterobacteria > Klebsiella)
Derived from the reference map by orthology, which does not show that the pathway is active here.
Class: Metabolism > Carbohydrate metabolism

[Galactose degradation, Leloir pathway, galactose => alpha-D-glucose-1P (module M00632, complete in this genome)]
Step 1: D-Galactose <=> alpha-D-Galactose (R10619, EC 5.1.3.3). Catalysed by aldose 1-epimerase: galM (KOX_14770), KOX_27405.
Step 2: alpha-D-Galactose => alpha-D-Galactose 1-phosphate. ATP + alpha-D-Galactose <=> ADP + alpha-D-Galactose 1-phosphate (R01092, EC 2.7.1.6). Catalysed by galactokinase: KOX_14775.
Step 3: alpha-D-Galactose 1-phosphate + UDP-glucose <=> UDP-alpha-D-galactose + D-Glucose 1-phosphate. UDP-glucose + alpha-D-Galactose 1-phosphate <=> D-Glucose 1-phosphate + UDP-alpha-D-galactose (R00955, EC 2.7.7.12). Catalysed by UDPglucose--hexose-1-phosphate uridylyltransferase: KOX_14780.
Step 4: UDP-alpha-D-galactose <=> UDP-glucose. UDP-glucose <=> UDP-alpha-D-galactose (R00291, EC 5.1.3.2). Catalysed by UDP-glucose 4-epimerase: KOX_14785.

[Galactonate degradation, De Ley-Doudoroff pathway, galactonate => glycerate-3P (module M00552, complete in this genome)]
Step 1: D-Galactonate => 2-Dehydro-3-deoxy-D-galactonate. D-Galactonate <=> 2-Dehydro-3-deoxy-D-galactonate + H2O (R03033, EC 4.2.1.6). Catalysed by galactonate dehydratase: KOX_06525.
Step 2: 2-Dehydro-3-deoxy-D-galactonate => 2-Dehydro-3-deoxy-6-phospho-D-galactonate. ATP + 2-Dehydro-3-deoxy-D-galactonate <=> ADP + 2-Dehydro-3-deoxy-6-phospho-D-galactonate (R03387, EC 2.7.1.58). Catalysed by 2-dehydro-3-deoxygalactonokinase: KOX_10090, KOX_06535.
Step 3: 2-Dehydro-3-deoxy-6-phospho-D-galactonate => D-Glyceraldehyde 3-phosphate. 2-Dehydro-3-deoxy-6-phospho-D-galactonate <=> Pyruvate + D-Glyceraldehyde 3-phosphate (R01064, EC 4.1.2.21). Catalysed by 2-dehydro-3-deoxyphosphogalactonate aldolase: KOX_10095, KOX_06530.
Step 4: D-Glyceraldehyde 3-phosphate => 3-Phospho-D-glyceroyl phosphate. D-Glyceraldehyde 3-phosphate + Orthophosphate + NAD+ <=> 3-Phospho-D-glyceroyl phosphate + NADH + H+ (R01061, EC 1.2.1.12). Catalysed by glyceraldehyde 3-phosphate dehydrogenase (phosphorylating): gapA (KOX_17985), KOX_19365, KOX_19540.
Step 5: 3-Phospho-D-glyceroyl phosphate => 3-Phospho-D-glycerate. ATP + 3-Phospho-D-glycerate <=> ADP + 3-Phospho-D-glyceroyl phosphate (R01512, EC 2.7.2.3). Catalysed by phosphoglycerate kinase: pgk (KOX_02585).

[Further reactions]
- UDP-alpha-D-galactose <=> UDP-alpha-D-galactofuranose (R00505, EC 5.4.99.9). Catalysed by UDP-galactopyranose mutase: KOX_25085.
- D-Tagatose <=> D-Tagatose 6-phosphate. ATP + D-Tagatose <=> ADP + D-Tagatose 6-phosphate (R02927, EC 2.7.1.101). Catalysed by tagatose kinase: KOX_03485.
- D-Tagatose 6-phosphate <=> D-Tagatose 1,6-bisphosphate. D-Tagatose 6-phosphate + ATP <=> D-Tagatose 1,6-bisphosphate + ADP (R03236, EC 2.7.1.11). Catalysed by 6-phosphofructokinase 1: KOX_06965, KOX_07260; 6-phosphofructokinase 2: KOX_22945.
- D-Tagatose 1,6-bisphosphate <=> Glycerone phosphate + D-Glyceraldehyde 3-phosphate (R01069, EC 4.1.2.40). Catalysed by tagatose 1,6-diphosphate aldolase GatY/KbaY: gatY (KOX_03495); D-tagatose-1,6-bisphosphate aldolase subunit GatZ/KbaZ: KOX_03515.
- D-Tagatose 6-phosphate <=> D-Tagatose 1,6-bisphosphate. CTP + D-Tagatose 6-phosphate <=> CDP + D-Tagatose 1,6-bisphosphate (R03237, EC 2.7.1.11). Catalysed by 6-phosphofructokinase 1: KOX_06965, KOX_07260; 6-phosphofructokinase 2: KOX_22945.
- D-Tagatose 6-phosphate <=> D-Tagatose 1,6-bisphosphate. UTP + D-Tagatose 6-phosphate <=> UDP + D-Tagatose 1,6-bisphosphate (R03238, EC 2.7.1.11). Catalysed by 6-phosphofructokinase 1: KOX_06965, KOX_07260; 6-phosphofructokinase 2: KOX_22945.
- D-Tagatose 6-phosphate <=> D-Tagatose 1,6-bisphosphate. ITP + D-Tagatose 6-phosphate <=> IDP + D-Tagatose 1,6-bisphosphate (R03239, EC 2.7.1.11). Catalysed by 6-phosphofructokinase 1: KOX_06965, KOX_07260; 6-phosphofructokinase 2: KOX_22945.
- Galactitol => Galactitol 1-phosphate. Galactitol + Protein N(pi)-phospho-L-histidine <=> Galactitol 1-phosphate + Protein histidine (R05570, EC 2.7.1.200). Catalysed by galactitol PTS system EIIA component: KOX_03520; galactitol PTS system EIIB component: KOX_03525; galactitol PTS system EIIC component: KOX_21000, KOX_03530.
- Galactitol 1-phosphate => D-Tagatose 6-phosphate. Galactitol 1-phosphate + NAD+ <=> D-Tagatose 6-phosphate + NADH + H+ (R05571, EC 1.1.1.251). Catalysed by galactitol-1-phosphate 5-dehydrogenase: KOX_03535.
- Lactose => alpha-D-Glucose + D-Galactose. Lactose + H2O <=> alpha-D-Glucose + D-Galactose (R01678, EC 3.2.1.23). Catalysed by beta-galactosidase: lacZ (KOX_21415); evolved beta-galactosidase subunit alpha: ebgA (KOX_03235); evolved beta-galactosidase subunit beta: ebgC (KOX_03240).
- alpha-D-Glucose <=> alpha-D-Glucose 6-phosphate. ATP + alpha-D-Glucose <=> ADP + alpha-D-Glucose 6-phosphate (R01786, EC 2.7.1.2). Catalysed by glucokinase: glk (KOX_26735).
- Galactan => D-Galactose. Galactan + H2O <=> D-Galactose + Galactan (R01105, EC 3.2.1.23). Catalysed by beta-galactosidase: lacZ; beta-galactosidase: KOX_12915, KOX_09055.
- alpha-D-Galactosyl-(1->3)-1D-myo-inositol <=> D-Galactose + myo-Inositol. alpha-D-Galactosyl-(1->3)-1D-myo-inositol + H2O <=> myo-Inositol + D-Galactose (R01194, EC 3.2.1.22). Catalysed by alpha-galactosidase: KOX_16445; alpha-galactosidase: KOX_07045.
- Raffinose => Sucrose. Raffinose + H2O <=> D-Galactose + Sucrose (R01103, EC 3.2.1.22). Catalysed by alpha-galactosidase: KOX_16445; alpha-galactosidase: KOX_07045.
- Sucrose => D-Glucose + D-Fructose. Sucrose + H2O <=> D-Fructose + D-Glucose (R00801, EC 3.2.1.20, 3.2.1.26). Catalysed by alpha-glucosidase: KOX_15200, KOX_12475; beta-fructofuranosidase: KOX_01765, KOX_07150, KOX_13360.
- Raffinose => Melibiose. Raffinose + H2O <=> Melibiose + D-Fructose (R02410, EC 3.2.1.26). Catalysed by beta-fructofuranosidase: KOX_01765, KOX_07150, KOX_13360.
- Melibiose => D-Galactose + D-Glucose. Melibiose + H2O <=> D-Galactose + D-Glucose (R01101, EC 3.2.1.22). Catalysed by alpha-galactosidase: KOX_16445; alpha-galactosidase: KOX_07045.
- Stachyose => D-Galactose + Raffinose. Stachyose + H2O <=> Raffinose + D-Galactose (R03634, EC 3.2.1.22). Catalysed by alpha-galactosidase: KOX_16445; alpha-galactosidase: KOX_07045.
- Stachyose => D-Gal alpha 1->6D-Gal alpha 1->6D-Glucose. Stachyose + H2O <=> D-Gal alpha 1->6D-Gal alpha 1->6D-Glucose + D-Fructose (R03635, EC 3.2.1.26). Catalysed by beta-fructofuranosidase: KOX_01765, KOX_07150, KOX_13360.
- D-Gal alpha 1->6D-Gal alpha 1->6D-Glucose => Melibiose + D-Galactose. D-Gal alpha 1->6D-Gal alpha 1->6D-Glucose + H2O <=> D-Galactose + Melibiose (R05549, EC 3.2.1.22). Catalysed by alpha-galactosidase: KOX_16445; alpha-galactosidase: KOX_07045.
- D-Glucose 1-phosphate <=> UDP-glucose. UTP + D-Glucose 1-phosphate <=> Diphosphate + UDP-glucose (R00289, EC 2.7.7.9). Catalysed by UTP--glucose-1-phosphate uridylyltransferase: KOX_25220, KOX_23040.
- D-Glucose 1-phosphate <=> alpha-D-Glucose 6-phosphate (R00959, EC 5.4.2.2). Catalysed by phosphoglucomutase: KOX_14430.
- 3-beta-D-Galactosyl-sn-glycerol <=> Glycerol + D-Galactose. 3-beta-D-Galactosyl-sn-glycerol + H2O <=> D-Galactose + Glycerol (R01104, EC 3.2.1.22). Catalysed by alpha-galactosidase: KOX_16445; alpha-galactosidase: KOX_07045.
- Epimelibiose <=> D-Mannose + D-Galactose. Epimelibiose + H2O <=> D-Mannose + D-Galactose (R01329, EC 3.2.1.22). Catalysed by alpha-galactosidase: KOX_16445; alpha-galactosidase: KOX_07045.
- Melibiitol <=> D-Sorbitol + D-Galactose. Melibiitol + H2O <=> D-Sorbitol + D-Galactose (R02926, EC 3.2.1.22). Catalysed by alpha-galactosidase: KOX_16445; alpha-galactosidase: KOX_07045.

[Compounds on the reference map, across all species]
UDP-glucose; D-Glucose; UDP-alpha-D-galactose; D-Fructose 6-phosphate; Sucrose; D-Fructose; D-Glucose 1-phosphate; Glycerone phosphate; Glycerol; D-Glyceraldehyde 3-phosphate; D-Galactose; myo-Inositol; D-Mannose; Lactose; alpha-D-Glucose; alpha-D-Galactose 1-phosphate; Raffinose; D-Glyceraldehyde; alpha-D-Glucose 6-phosphate; D-Sorbitol; D-Tagatose; D-Galactonate; alpha-D-Galactose; D-Tagatose 6-phosphate; D-Galactose 6-phosphate; N-Acetyl-D-galactosamine; 2-Dehydro-3-deoxy-D-galactonate; alpha-D-Galactosyl-(1->3)-1D-myo-inositol; 2-Dehydro-3-deoxy-6-phospho-D-galactonate; Stachyose; Galactitol; D-Galactosamine; D-Galactono-1,5-lactone; D-Galactono-1,4-lactone; UDP-alpha-D-galactofuranose; D-Tagatose 1,6-bisphosphate; Lactose 6'-phosphate; Melibiitol; Epimelibiose; 3-beta-D-Galactosyl-sn-glycerol; Melibiose; D-Gal alpha 1->6D-Gal alpha 1->6D-Glucose; Galactan; Galactitol 1-phosphate; N-Acetyl-D-galactosamine 6-phosphate; D-Galactosamine 6-phosphate

[Modules complete in this genome]
- Galactonate degradation, De Ley-Doudoroff pathway, galactonate => glycerate-3P (M00552)
- Galactose degradation, Leloir pathway, galactose => alpha-D-glucose-1P (M00632)
- UDP-Gal biosynthesis, Gal => UDP-Gal (M00554)
- UDP-Galf biosynthesis, UDP-Glc => UDP-Galf (M01004)

[Related pathways]
- Glycolysis / Gluconeogenesis; Pentose phosphate pathway; Pentose and glucuronate interconversions; Fructose and mannose metabolism; Amino sugar and nucleotide sugar metabolism
